Organism: Saccharomyces cerevisiae
Category: Metabolic

Description:
The biosynthesis of cardiolipin (CL) begins in the endoplasmic reticulum. Glycerone phosphate interacts with an NADPH resulting in the release of NADP and glycerol 3-phosphate. Glycerol 3-phosphate reacts with glycerol-3-phosphate O-acyltransferase resulting in the release of 1-acyl-sn-glycerol 3-phosphate (lysophosphatidic acid or LysoPA). The resulting compound reacts with an acyl-CoA via lysophosphatidate acyltransferase, resulting in the release of a phosphatidic acid (PA or 1,2-diacyl-sn-glycerol 3-phosphate). Phosphatidic acid is transported to the mitochondrial outer membrane. Once in, it gets transported into the mitochondrial inner membrane. The phosphatidic acid reacts with cytidine triphosphate through a phosphatidate cytidyltransferase resulting in the release of a CDP-diacylglycerol (CDP-DG). The resulting compound reacts with a glycerol 3-phosphate through a CDP-diacylglycerol-glycerol-3-phosphate 3-phosphatidyltransferase resulting in the release of cytidine monophosphate and phosphatidylglycerophosphate (PGP). PGP reacts with phosphatidylglycerophosphatase GEP4 resulting in the release of phosphatidylglycerol (PG). PG reacts with a CDP-DG through a cardiolipin synthase resulting in the release of CL and cytidine monophosphate. Cardiolipin remodelling begins with the removal of an acyl chain to form 1-monolysocardiolipin (1-MLCL) via the lipase Cld1p. This is followed by the enzyme Taz1p transferring an acyl chain from a phospholipid (e.g. phosphatidylcholine) to reform cardiolipin.

Proteins:
Glycerol-3-phosphate O-acyltransferase 2 (GPT2, P36148); Glycerol-3-phosphate O-acyltransferase 1 (SCT1, P32784); acyl-CoA:lyso-phospholipid acyltransferase (ALE1, Q08548); Probable 1-acyl-sn-glycerol-3-phosphate acyltransferase (SLC1, P33333); Lipase 4 (TGL4, P36165); Lysophosphatidic acid:oleoyl-CoA acyltransferase 1 (LOA1, Q06508); Lipase 5 (TGL5, Q12043); CDP-diacylglycerol--glycerol-3-phosphate 3-phosphatidyltransferase (PGS1, P25578); Phosphatidate cytidylyltransferase, mitochondrial (TAM41, P53230); Phosphatidylglycerophosphatase GEP4, mitochondrial (GEP4, P38812); Protein UPS1, mitochondrial (UPS1, Q05776); Mitochondrial distribution and morphology protein 34 (MDM34, P53083); Phosphatidate cytidylyltransferase (CDS1, P38221); Mitochondrial distribution and morphology protein 35 (MDM35, O60200); Maintenance of mitochondrial morphology protein 1 (MMM1, P41800); Mitochondrial distribution and morphology protein 10 (MDM10, P18409); Mitochondrial distribution and morphology protein 12 (MDM12, Q92328); Cardiolipin synthase (CMP-forming) (CRD1, Q07560); lipase Cldp1 (CENPK1137D_3078, N1P9W4); transacylase Taz1p (CENPK1137D_1833, N1NWI7)

Metabolites:
(2E)-Hexadecenoyl-CoA; 1-MLCL(0:0/16:0/16:0/16:0); 1-palmitoylglycerol 3-phosphate; 2-MLCL(16:0/16:0/16:0/0:0); CDP-DG(14:0/16:1(9Z)); CDP-DG(16:0/16:0); CL(14:0/16:1(9Z)/18:0/22:1(11Z)); Coenzyme A; Cytidine monophosphate; Cytidine triphosphate; Glycerol 3-phosphate; Glycerone phosphate; Hydrogen Ion; NADP; NADPH; PA(14:0/16:1(9Z)); PG(14:0/16:1(9Z)); PGP(14:0/16:1(9Z)); Palmityl-CoA; Phosphate; Pyrophosphate; Water

Reactions and transport:
1. Hydrogen Ion + Glycerone phosphate + NADPH => NADP + Glycerol 3-phosphate
2. (2E)-Hexadecenoyl-CoA + Glycerol 3-phosphate => Coenzyme A + 1-palmitoylglycerol 3-phosphate; catalyst: Glycerol-3-phosphate O-acyltransferase (GPT2, SCT1)
3. Palmityl-CoA + 1-palmitoylglycerol 3-phosphate => Coenzyme A + PA(14:0/16:1(9Z)); catalyst: oleoyl-CoA: lysophosphatidate acyltransferase (LOA1, ALE1, TGL4, SLC1, TGL5)
4. Transport: PA(14:0/16:1(9Z)) [Mitochondrial Outer Membrane] => PA(14:0/16:1(9Z)) [Inner Membrane]; transporter: Ups1/Mdm35p heterodimer (UPS1, MDM35)
5. Transport: PA(14:0/16:1(9Z)) [Endoplasmic Reticulum] => PA(14:0/16:1(9Z)) [Mitochondrial Outer Membrane]; transporter: ERMES COMPLEX (MMM1, MDM12, MDM10, MDM34)
6. Cytidine triphosphate + Hydrogen Ion + PA(14:0/16:1(9Z)) => CDP-DG(14:0/16:1(9Z)) + Pyrophosphate; catalyst: Phosphatidate cytidylyltransferase (CDS1, TAM41); EC 2.7.7.41
7. CDP-DG(14:0/16:1(9Z)) + Glycerol 3-phosphate => Cytidine monophosphate + PGP(14:0/16:1(9Z)) + Hydrogen Ion; catalyst: CDP-diacylglycerol--glycerol-3-phosphate 3-phosphatidyltransferase (PGS1); EC 2.7.8.5
8. Water + PGP(14:0/16:1(9Z)) => PG(14:0/16:1(9Z)) + Phosphate; catalyst: Phosphatidylglycerophosphatase GEP4, mitochondrial (GEP4); EC 3.1.3.27
9. PG(14:0/16:1(9Z)) + CDP-DG(16:0/16:0) => Cytidine monophosphate + CL(14:0/16:1(9Z)/18:0/22:1(11Z)) + Hydrogen Ion; catalyst: Cardiolipin synthase (CMP-forming) (CRD1); EC 2.7.8.41
10. CL(14:0/16:1(9Z)/18:0/22:1(11Z)) => CL(14:0/16:1(9Z)/18:0/22:1(11Z)) (the change is not specified)
11. CL(14:0/16:1(9Z)/18:0/22:1(11Z)) => 1-MLCL(0:0/16:0/16:0/16:0); catalyst: lipase Cldp1 (CENPK1137D_3078)
12. 1-MLCL(0:0/16:0/16:0/16:0) => 2-MLCL(16:0/16:0/16:0/0:0)
13. 2-MLCL(16:0/16:0/16:0/0:0) => 2-MLCL(16:0/16:0/16:0/0:0) (the change is not specified)
14. 2-MLCL(16:0/16:0/16:0/0:0) => CL(14:0/16:1(9Z)/18:0/22:1(11Z)); catalyst: transacylase Taz1p (CENPK1137D_1833)

Pathway: Cardiolipin Biosynthesis CL(14:0/16:1(9Z)/18:0/22:1(11Z)) (SMP0008329, PW009187)